# Cobalamin transport and metabolism - Corynebacterium ulcerans 131002
KEGG pathway cuj04980
Organism: Corynebacterium ulcerans 131002 (Prokaryotes > Bacteria > Actinomycetota > Corynebacterium)
Derived from the reference map by orthology, which does not show that the pathway is active here.
Class: Organismal Systems > Digestive system

## Interactions and regulation (reference wiring, genes placed by orthology)
* yvqK activates Cob(II)alamin by binding.
* Cobamide coenzyme activates sbm/mutA.
* Cobamide coenzyme binds CUL131002_1162c [MMAA].
* CUL131002_1162c [MMAA] binds sbm/mutA.

## Genes
* yvqK (CUL131002_1800): Cob(I)yrinic acid a,c-diamide adenosyltransferase [K00798; EC 2.5.1.17]
* CUL131002_1162c: Arginine/ornithine transport system ATPase [K07588; EC 3.6.5.-]
* sbm (CUL131002_1163c): Methylmalonyl-CoA mutase large subunit [K01847; EC 5.4.99.2]
* mutA (CUL131002_1164c): Methylmalonyl-CoA mutase small subunit [K01847; EC 5.4.99.2]
* metH (CUL131002_1145c): Methionine synthase [K00548; EC 2.1.1.13]
